A KEGG organism pathway
Organism: Chlamydia trachomatis J/6276tet1 (Prokaryotes > Bacteria > Chlamydiota > Chlamydia)
Projected from a reference pathway through KEGG orthologs, so not all of it need apply to this organism.

Reactions
  Glycine => L-Serine. 5,10-Methylenetetrahydrofolate + Glycine + H2O <=> Tetrahydrofolate + L-Serine (R00945, EC 2.1.2.1). Catalysed by glycine hydroxymethyltransferase: CTJTET1_02265.
  Glycine => Ammonia. Glycine + Tetrahydrofolate + NAD+ <=> 5,10-Methylenetetrahydrofolate + Ammonia + CO2 + NADH + H+ (R01221, EC 1.4.1.27). Catalysed by dihydrolipoyl dehydrogenase: CTJTET1_02960; glycine cleavage system H protein: CTJTET1_01460.
  (S)-Malate <=> Oxaloacetate. (S)-Malate + NAD+ <=> Oxaloacetate + NADH + H+ (R00342, EC 1.1.1.37). Catalysed by malate dehydrogenase: CTJTET1_01965.

Compounds on the reference map, across all species
Oxygen; CO2; Ammonia; Pyruvate; Acetyl-CoA; L-Glutamate; 2-Oxoglutarate; Hydrogen peroxide; Acetate; Oxaloacetate; Glycine; Succinate; Glyoxylate; Formate; L-Glutamine; L-Serine; Succinyl-CoA; Propanoyl-CoA; Glycerone phosphate; Butanoyl-CoA; (S)-Malate; Citrate; Glycolate; Hydroxypyruvate; 3-Phospho-D-glycerate; Oxalate; D-Glycerate; Glycolaldehyde; Isocitrate; Oxalyl-CoA; Acetoacetyl-CoA; cis-Aconitate; meso-Tartaric acid; 2-Phospho-D-glycerate; (S)-Methylmalonyl-CoA; Formyl-CoA; Crotonoyl-CoA; Pentanoyl-CoA; (R,R)-Tartaric acid; Dihydroxyfumarate; 2-Phosphoglycolate; 4-Hydroxy-2-oxoglutarate; 2-Hydroxy-3-oxopropanoate; D-Ribulose 1,5-bisphosphate; (R)-Methylmalonyl-CoA; Ethylene glycol; Mesaconate; 3-Ethylmalate; 3-Oxalomalate; 3-Propylmalate; Formyl phosphate; 2-Hydroxy-3-oxoadipate; 2-Hydroxy-3-oxosuccinate; trans-2,3-Epoxysuccinate; (R)-3-Hydroxybutanoyl-CoA; L-threo-3-Methylaspartate; L-Malyl-CoA; L-erythro-3-Methylmalyl-CoA; 2-Methylfumaryl-CoA; N-Formylderivatives; (2S)-Ethylmalonyl-CoA; (2S)-Methylsuccinyl-CoA; (2R)-Ethylmalonyl-CoA; D-Ribulose 1-phosphate

The pathway described above: Glyoxylate and dicarboxylate metabolism - Chlamydia trachomatis J/6276tet1
KEGG pathway ctjt00630
Class: Metabolism > Carbohydrate metabolism

Related pathways
  Glycolysis / Gluconeogenesis; Citrate cycle (TCA cycle); Pentose phosphate pathway; Purine metabolism; Alanine, aspartate and glutamate metabolism; Glycine, serine and threonine metabolism; Pyruvate metabolism; Carbon fixation by Calvin cycle
